One subsystem of filtered-Reactions.tbl (DriesClose/Validation-PaRMMoSaHN), a genome-scale metabolic model of an organism or community that the file does not name: 38 reactions and 2 genes.

- CoA + 3-Oxoadipyl-CoA -> Acetyl-CoA + Succinyl-CoA in the cytosol. Succinyl-CoA:acetyl-CoA C-acyltransferase (EC 2.3.1.9, 2.3.1.16), encoded by OCPOBL_18985.
- Acetyl-CoA + Propionyl-CoA <-> CoA + 2-Methylacetoacetyl-CoA in the cytosol. acetyl-CoA:propanoyl-CoA 2-C-acetyltransferase (EC 2.3.1.9, 2.3.1.16), encoded by OCPOBL_18985.
- Acetyl-CoA + Butyryl-CoA <-> CoA + 3-Oxohexanoyl-CoA in the cytosol. butanoyl-CoA:acetyl-CoA C-butanoyltransferase (EC 2.3.1.9, 2.3.1.16), encoded by OCPOBL_18985.
- NAD + (S)-Hydroxyhexanoyl-CoA <-> H+ + NADH + 3-Oxohexanoyl-CoA in the cytosol. (S)-Hydroxyhexanoyl-CoA:NAD+ oxidoreductase (EC 1.1.1.35), encoded by OCPOBL_18975.
- Acetyl-CoA + Octanoyl-CoA <-> CoA + 3-Oxodecanoyl-CoA in the cytosol. Octanoyl-CoA:acetyl-CoA C-acyltransferase (EC 2.3.1.9, 2.3.1.16), encoded by OCPOBL_18985.
- NAD + (S)-Hydroxydecanoyl-CoA <-> H+ + NADH + 3-Oxodecanoyl-CoA in the cytosol. (S)-Hydroxydecanoyl-CoA:NAD+ oxidoreductase (EC 1.1.1.35), encoded by OCPOBL_18975.
- Acetyl-CoA + Myristoyl-CoA <-> CoA + 3-Oxopalmitoyl-CoA in the cytosol. myristoyl-CoA:acetylCoA C-myristoyltransferase (EC 2.3.1.9, 2.3.1.16), encoded by OCPOBL_18985.
- NAD + (S)-3-Hydroxyhexadecanoyl-CoA <-> H+ + NADH + 3-Oxopalmitoyl-CoA in the cytosol. (S)-3-Hydroxyhexadecanoyl-CoA:NAD+ oxidoreductase (EC 1.1.1.35), encoded by OCPOBL_18975.
- Acetyl-CoA + Decanoyl-CoA <-> CoA + 3-Oxododecanoyl-CoA in the cytosol. Decanoyl-CoA:acetyl-CoA C-acyltransferase (EC 2.3.1.9, 2.3.1.16), encoded by OCPOBL_18985.
- NAD + (S)-3-Hydroxydodecanoyl-CoA <-> H+ + NADH + 3-Oxododecanoyl-CoA in the cytosol. (S)-3-Hydroxydodecanoyl-CoA:NAD+ oxidoreductase (EC 1.1.1.35), encoded by OCPOBL_18975.
- Acetyl-CoA + Hexanoyl-CoA <-> CoA + 3-Oxooctanoyl-CoA in the cytosol. Hexanoyl-CoA:acetyl-CoA C-acyltransferase (EC 2.3.1.9, 2.3.1.16), encoded by OCPOBL_18985.
- NAD + (S)-Hydroxyoctanoyl-CoA <-> H+ + NADH + 3-Oxooctanoyl-CoA in the cytosol. (S)-Hydroxyoctanoyl-CoA:NAD+ oxidoreductase (EC 1.1.1.35), encoded by OCPOBL_18975.
- CoA + Benzoyl acetyl-CoA <-> H+ + Acetyl-CoA + Benzoyl-CoA in the cytosol. rxn03796 (EC 2.3.1.9, 2.3.1.16), encoded by OCPOBL_18985.
- Acetyl-CoA + Acyl-CoA <-> CoA + 3-Oxoacyl-CoA in the cytosol. Acyl-CoA:acetyl-CoA C-acyltransferase (EC 2.3.1.9, 2.3.1.16), encoded by OCPOBL_18985.
- NAD + (S)-3-Hydroxyacyl-CoA <-> H+ + NADH + 3-Oxoacyl-CoA in the cytosol. (3S)-3-Hydroxyacyl-CoA:NAD+ oxidoreductase (EC 1.1.1.35), encoded by OCPOBL_18975.
- Acetyl-CoA + Lauroyl-CoA <-> CoA + 3-Oxotetradecanoyl-CoA in the cytosol. Lauroyl-CoA:acetyl-CoA C-acyltransferase (EC 2.3.1.9, 2.3.1.16), encoded by OCPOBL_18985.
- H+ + NADH + 3-Oxotetradecanoyl-CoA -> NAD + (S)-3-Hydroxytetradecanoyl-CoA in the cytosol. (S)-3-Hydroxytetradecanoyl-CoA:NAD+ oxidoreductase (EC 1.1.1.35), encoded by OCPOBL_18975.
- Acetyl-CoA + OPC6-CoA <-> CoA + 3-Oxo-OPC8-CoA in the cytosol. rxn07681 (EC 2.3.1.9, 2.3.1.16), encoded by OCPOBL_18985.
- NAD + 3-Hydroxy-OPC8-CoA <-> H+ + NADH + 3-Oxo-OPC8-CoA in the cytosol. rxn07680 (EC 1.1.1.35), encoded by OCPOBL_18975.
- Acetyl-CoA + OPC4-CoA <-> CoA + 3-Oxo-OPC6-CoA in the cytosol. rxn07685 (EC 2.3.1.9, 2.3.1.16), encoded by OCPOBL_18985.
- NAD + 3-Hydroxy-OPC6-CoA <-> H+ + NADH + 3-Oxo-OPC6-CoA in the cytosol. rxn07684 (EC 1.1.1.35), encoded by OCPOBL_18975.
- Acetyl-CoA + (+)-7-Isojasmonic acid CoA <-> CoA + 3-Oxo-OPC4-CoA in the cytosol. rxn07689 (EC 2.3.1.9, 2.3.1.16), encoded by OCPOBL_18985.
- NAD + 3-Hydroxy-OPC4-CoA <-> H+ + NADH + 3-Oxo-OPC4-CoA in the cytosol. rxn07688 (EC 1.1.1.35), encoded by OCPOBL_18975.
- Acetyl-CoA + (4Z,7Z,10Z,13Z,16Z,19Z)-Docosahexaenoyl-CoA <-> CoA + (6Z,9Z,12Z,15Z,18Z,21Z)-3-Oxotetracosahexa-6,9,12,15,18,21-enoyl-CoA in the cytosol. rxn07727 (EC 2.3.1.9, 2.3.1.16), encoded by OCPOBL_18985.
- Acetyl-CoA + (4Z,7Z,10Z,13Z,16Z)-Docosapentaenoyl-CoA <-> CoA + (6Z,9Z,12Z,15Z,18Z)-3-Oxotetracosapenta-6,9,12,15,18-enoyl-CoA in the cytosol. rxn07743 (EC 2.3.1.9, 2.3.1.16), encoded by OCPOBL_18985.
- CoA + 7-Methyl-3-oxo-6-octenoyl-CoA <-> Acetyl-CoA + 5-Methylhex-4-enoyl-CoA in the cytosol. 7-methyl-3-oxo-6-octenoyl-CoA:acetyl-CoA C-acyltransferase (EC 2.3.1.9, 2.3.1.16), encoded by OCPOBL_18985.
- CoA + 5-Methyl-3-oxo-4-hexenoyl-CoA <-> H+ + Acetyl-CoA + Dimethylacryloyl-CoA in the cytosol. 3-methylcrotonyl-CoA:acetyl-CoA C-acyltransferase (EC 2.3.1.9, 2.3.1.16), encoded by OCPOBL_18985.
- NAD + (S)-3-Hydroxybutyryl-CoA <-> H+ + NADH + Acetoacetyl-CoA in the cytosol. (S)-3-Hydroxybutanoyl-CoA:NAD+ oxidoreductase (EC 1.1.1.35), encoded by OCPOBL_18975.
- NAD + 3alpha,7alpha,24-Trihydroxy-5beta-cholestanoyl-CoA <-> H+ + NADH + 3alpha,7alpha-Dihydroxy-5beta-24-oxocholestanoyl-CoA in the cytosol. 3alpha,7alpha,24-trihydroxy-5beta-cholestanoyl-CoA:NAD+ oxidoreductase (EC 1.1.1.35), encoded by OCPOBL_18975.
- CoA + 3alpha,7alpha-Dihydroxy-5beta-24-oxocholestanoyl-CoA -> Propionyl-CoA + Chenodeoxyglycocholoyl-CoA in the cytosol. acetyl-CoA C-acyltransferase, putative / 3-ketoacyl-CoA thiolase, putative (EC 2.3.1.9, 2.3.1.16), encoded by OCPOBL_18985.
- NAD + 3alpha,7alpha,12alpha,24-Tetrahydroxy-5beta-cholestanoyl-CoA <-> H+ + NADH + 3alpha,7alpha,12alpha-Trihydroxy-5beta-24-oxocholestanoyl-CoA in the cytosol. 3alpha,7alpha,12alpha,24-tetrahydroxy-5beta-cholestanoyl-CoA:NAD+ oxidoreductase (EC 1.1.1.35), encoded by OCPOBL_18975.
- NAD + (24R,25R)-3alpha,7alpha,12alpha,24-Tetrahydroxy-5beta-cholestan-26- oyl-CoA <-> H+ + NADH + 3alpha,7alpha,12alpha-Trihydroxy-5beta-24-oxocholestanoyl-CoA in the cytosol. 3alpha,7alpha,12alpha,24-tetrahydroxy-5beta-cholestanoyl-CoA:NAD+ oxidoreductase (EC 1.1.1.35), encoded by OCPOBL_18975.
- NAD + (Hydroxymethylphenyl)succinyl-CoA <-> H+ + NADH + Benzoylsuccinyl-CoA in the cytosol. (3S)-3-Hydroxyacyl-CoA:NAD+ oxidoreductase (EC 1.1.1.35), encoded by OCPOBL_18975.
- H+ + NADH + 3-Oxoadipyl-CoA -> NAD + (3S)-3-Hydroxyadipyl-CoA in the cytosol. (S)-3-hydroxyacyl-CoA:NAD+ oxidoreductase (EC 1.1.1.35), encoded by OCPOBL_18975.
- NAD + 3-Hydroxy-5-methylhex-4-enoyl-CoA <-> H+ + NADH + 5-Methyl-3-oxo-4-hexenoyl-CoA in the cytosol. 3-hydroxy-5-methylhex-4-enoyl-CoA:NAD+ oxidoreductase (EC 1.1.1.35), encoded by OCPOBL_18975.
- NAD + (S)-3-Hydroxyoctadecanoyl-CoA -> H+ + NADH + 3-Oxostearoyl-CoA in the cytosol. 3-hydroxyacyl-CoA dehydrogenase (3-oxooctadecanoyl-CoA) (EC 1.1.1.35), encoded by OCPOBL_18975.
- CoA + 3-Oxostearoyl-CoA -> H+ + Acetyl-CoA + Palmitoyl-CoA in the cytosol. 3-ketoacyl-CoA thiolase (EC 2.3.1.9, 2.3.1.16), encoded by OCPOBL_18985.
- NAD + (2R)-3-hydroxy-2-methylpropanoate <-> H+ + NADH + (2S)-2-methyl-3-oxopropanoate in the cytosol. 3-Hydroxy-2-methylpropanoate:NAD+ oxidoreductase (EC 1.1.1.35), encoded by OCPOBL_18975.

Genes: OCPOBL_18985, OCPOBL_18975

Subsystem: androstenedione degradation II (anaerobic)